One subsystem of Path2Models BMID000000140421, a genome-scale metabolic model of Acidithiobacillus ferrooxidans (strain ATCC 53993): 6 reactions and 4 genes.
The model assigns no subsystems; reactions are grouped by the KEGG pathway of their KEGG reaction, so a group may be only a fragment of its pathway. Arrows are two-way because the pipeline did not curate directions.

1. R07771, EC 2.7.7.63
   AMP + a [lipoyl-carrier protein] N6-lipoyl-L-lysine <-> lipoyl-AMP(1-) + apoprotein  (intracellular)
   Genes: Lferr_2173 or Lferr_2343

2. ATP:lipoate adenylyltransferase, EC 2.7.7.63
   H(+) + lipoate + ATP <-> diphosphate(3-) + lipoyl-AMP(1-)  (intracellular)
   Genes: Lferr_2173 or Lferr_2343

3. lipoyl-[acp]:protein N6-lipoyltransferase, EC 2.3.1.181
   holo-[acyl-carrier protein] + a [lipoyl-carrier protein] N6-lipoyl-L-lysine <-> Lipoyl-[acp] + apoprotein  (intracellular)
   Genes: Lferr_2199

4. octanoyl-[acp]:sulfur sulfurtransferase, EC 2.8.1.8
   2 5'-deoxyadenosine + 2 L-methionine zwitterion + Lipoyl-[acp] <-> 2 S-adenosyl-L-methionine + 2 a sulfur acceptor + octanoyl-[acyl-carrier protein]  (intracellular)
   Genes: Lferr_2200

5. protein N6-(octanoyl)lysine:sulfur sulfurtransferase, EC 2.8.1.8
   2 5'-deoxyadenosine + 2 L-methionine zwitterion + a [lipoyl-carrier protein] N6-lipoyl-L-lysine <-> 2 S-adenosyl-L-methionine + Protein N6-(octanoyl)lysine + 2 a sulfur acceptor  (intracellular)
   Genes: Lferr_2200

6. octanoyl-[acp]:protein N6-octanoyltransferase, EC 2.3.1.181
   apoprotein + octanoyl-[acyl-carrier protein] <-> Protein N6-(octanoyl)lysine + holo-[acyl-carrier protein]  (intracellular)
   Genes: Lferr_2199

Subsystem: Lipoic acid metabolism